One subsystem of EMBL GEMs Bacillus pumilus SH B9, a genome-scale metabolic model of Bacillus pumilus SH B9: 3 reactions.
The model file names no subsystems; reactions are grouped by the subsystem or pathway that their identifiers have in BiGG, VMH, KEGG or MetaCyc, so a group may be only a fragment of its pathway.

1. Palmitoyl CoA desaturase  n C160CoA   n C161CoA, EC 1.14.19.1
   H+ + NADPH + O2 + Palmitoyl-CoA (n-C16:0CoA) => 2 H2O + Hexadecenoyl-CoA (n-C16:1CoA) + NADP+  (cytosol)

2. FAO10
   ATP + 9 CoA + 7 FAD + 8 H2O + 8 NAD+ + Octadecenoate (n-C18:1) => 9 Acetyl-CoA + AMP + 7 FADH2 + 8 H+ + 8 NADH + Diphosphate  (cytosol)

3. Fatty acid oxidation (octadecanoate)
   ATP + 9 CoA + 8 FAD + 8 H2O + 8 NAD+ + Octadecanoate (n-C18:0) => 9 Acetyl-CoA + AMP + 8 FADH2 + 8 H+ + 8 NADH + Diphosphate  (cytosol)

Subsystem: Fatty Acid Metabolism